Citric Acid Cycle in an organism or community that the file does not name
Subsystem of SRR9274623.asm1 (Gibbons-Lab/2021_microbiome_course_data), a genome-scale metabolic model of an organism or community that the file does not name. It holds 12 reactions and 13 genes.
The model file names no subsystems; reactions are grouped by the subsystem or pathway that their identifiers have in BiGG, VMH, KEGG or MetaCyc, so a group may be only a fragment of its pathway.

reaction | equation | compartment | EC | gene rule | PMID
FRD | FADH2 + Fumarate → FAD + Succinate | cytosol | 1.3.5.1 | k141_14_75 or (k141_14_75 and k141_14_76) | -
Succinyl-CoA synthetase (ADP-forming) | ATP + CoA + Succinate ⇌ ADP + Phosphate + Succinyl-CoA | cytosol | 6.2.1.5 | k141_13_213 and k141_13_214 | -
Fumarate reductase | Fumarate + Menaquinol 8 → Menaquinone 8 + Succinate | cytosol | - | k141_14_75 or (k141_14_75 and k141_14_76) | -
Fumarate reductase | 2-Demethylmenaquinol 8 + Fumarate → 2-Demethylmenaquinone 8 + Succinate | cytosol | 1.3.99.1 | k141_14_75 or (k141_14_75 and k141_14_76) | -
Malate dehydrogenase | L-Malate + NAD+ ⇌ H+ + NADH + Oxaloacetate | cytosol | 1.1.1.299, 1.1.1.37 | k141_23_112 | -
Citrate synthase | Acetyl-CoA + H2O + Oxaloacetate → Citrate + CoA + H+ | cytosol | 2.3.3.1, 2.3.3.16, 2.3.3.3 | k141_14_214 | -
Aconitate hydratase | Citrate ⇌ Isocitrate | cytosol | 4.2.1.3 | k141_25_61 or k141_5_120 or (k141_5_120 and k141_5_121) | -
Aconitase (half-reaction B, Isocitrate hydro-lyase) | Cis-Aconitate + H2O ⇌ Isocitrate | cytosol | 4.2.1.3 | k141_25_61 or k141_5_120 | -
Isocitrate dehydrogenase (NADP) | Isocitrate + NADP+ ⇌ 2-Oxoglutarate + CO2 + NADPH | cytosol | 1.1.1.42 | k141_13_181 or k141_15_34 | -
2-Oxogluterate dehydrogenase | 2-Oxoglutarate + CoA + NAD+ → CO2 + NADH + Succinyl-CoA | cytosol | 1.2.1.52, 1.2.4.2, 1.8.1.4, 2.3.1.61 | k141_33_68 | -
Aconitase (half-reaction A, Citrate hydro-lyase) | Citrate ⇌ Cis-Aconitate + H2O | cytosol | 4.2.1.3 | k141_25_61 or k141_5_120 | -
Succinate dehydrogenase | FADH2 + Fumarate → FAD + Succinate | cytosol | 1.3.5.1 | k141_14_75 or k141_15_39 or (k141_14_75 and k141_14_76) | -

Genes: k141_25_61, k141_5_120, k141_5_121, k141_33_68, k141_14_214, k141_14_75, k141_14_76, k141_13_181, k141_15_34, k141_23_112, k141_15_39, k141_13_213, k141_13_214